Reactions with no subsystem in Lentilactobacillus parabuchneri (part 2 of 2)
Subsystem of Lactobacillus parabuchneri strain FAM21809 (Tjmoutinho/Lactobacillus), a genome-scale metabolic model of Lentilactobacillus parabuchneri. It holds 286 reactions and 214 genes.

143. ITP:D-fructose-6-phosphate 1-phosphotransferase (rxn00557_c), EC 2.7.1.11
   ITP + D-fructose-6-phosphate ⇌ H+ + IDP + D-fructose-1,6-bisphosphate  (cytosol)
   Genes: 152331_._26_._peg_._1651 or 152331_._26_._peg_._2058

144. UTP:D-fructose-6-phosphate 1-phosphotransferase (rxn00556_c), EC 2.7.1.11
   UTP + D-fructose-6-phosphate ⇌ UDP + H+ + D-fructose-1,6-bisphosphate  (cytosol)
   Genes: 152331_._26_._peg_._1651 or 152331_._26_._peg_._2058

145. ADP:D-fructose-6-phosphate 1-phosphotransferase (rxn04043_c), EC 2.7.1.146
   ADP + D-fructose-6-phosphate ⇌ AMP + 2 H+ + D-fructose-1,6-bisphosphate  (cytosol)
   Genes: 152331_._26_._peg_._235 or 152331_._26_._peg_._907 or 152331_._26_._peg_._913

146. CTP:D-fructose-6-phosphate 1-phosphotransferase (rxn00554_c), EC 2.7.1.11
   CTP + D-fructose-6-phosphate ⇌ H+ + CDP + D-fructose-1,6-bisphosphate  (cytosol)
   Genes: 152331_._26_._peg_._1651 or 152331_._26_._peg_._2058

147. D-glucose-6-phosphate aldose-ketose-isomerase (rxn00558_c), EC 5.3.1.9
   D-glucose-6-phosphate ⇌ D-fructose-6-phosphate  (cytosol)
   Genes: 152331_._26_._peg_._1137

148. Maltodextrin glucosidase (maltoheptaose) (rxn08936_c)
   H2O + Maltoheptaose ⇌ D-Glucose + Maltohexaose  (cytosol)
   Genes: 152331_._26_._peg_._1568

149. beta-glucosidase (methyl-alpha-D-glucoside) (rxn09978_c), EC 3.2.1.21
   H2O + alpha-Methyl-D-glucoside ⇌ D-Glucose + Methanol  (cytosol)
   Genes: 152331_._26_._peg_._1035

150. beta-glucosidase (rxn09979_c), EC 3.2.1.21
   H2O + beta-Methylglucoside ⇌ D-Glucose + Methanol  (cytosol)
   Genes: 152331_._26_._peg_._1035

151. Gal-beta1->3GalNAc-beta1->4Gal-beta1->4Glc-beta1->1'Cer galactohydrolase (rxn03462_c), EC 3.2.1.23
   H2O + GA1 ⇌ Galactose + GA2  (cytosol)
   Genes: 152331_._26_._peg_._1586

152. rxn06752 (rxn06752_c), EC 3.2.1.18
   H2O + GM2 ⇌ Neu5Ac + GA2  (cytosol)
   Genes: 152331_._26_._peg_._1035

153. rxn06394 (rxn06394_c), EC 3.2.1.18
   Neu5Ac + LacCer ⇌ H2O + GM3  (cytosol)
   Genes: 152331_._26_._peg_._1035

154. rxn03467 (rxn03467_c), EC 3.2.1.18
   H2O + GT1b ⇌ Neu5Ac + GD1b  (cytosol)
   Genes: 152331_._26_._peg_._1035

155. rxn06760 (rxn06760_c), EC 3.2.1.18
   Neu5Ac + GM1 ⇌ H2O + GD1a  (cytosol)
   Genes: 152331_._26_._peg_._1035

156. rxn03185 (rxn03185_c), EC 2.4.99.8
   CMP-N-acetylneuraminate + GD1a ⇌ CMP + H+ + GT1b  (cytosol)
   Genes: 152331_._26_._peg_._2250

157. rxn06759 (rxn06759_c), EC 2.4.99.8
   CMP-N-acetylneuraminate + GM1 ⇌ CMP + H+ + GD1b  (cytosol)
   Genes: 152331_._26_._peg_._2250

158. ATP:nucleoside-phosphate phosphotransferase (rxn05814_c), EC 2.7.4.4
   ATP + Nucleoside phosphate ⇌ ADP + NDP  (cytosol)
   Genes: 152331_._26_._peg_._2255

159. diacylglycerol kinase (n-C14:1) (rxn08296_c), EC 2.7.1.107
   ATP + 1,2-Diacyl-sn-glycerol ditetradec-7-enoyl ⇌ ADP + 1,2-ditetradec-7-enoyl-sn-glycerol 3-phosphate  (cytosol)
   Genes: 152331_._26_._peg_._2379

160. CDP-diacylglycerol synthetase (n-C14:1) (rxn08308_c), EC 2.7.7.41
   CTP + 1,2-ditetradec-7-enoyl-sn-glycerol 3-phosphate ⇌ PPi + H+ + CDP-1,2-ditetradec-7-enoylglycerol  (cytosol)
   Genes: 152331_._26_._peg_._2419

161. rxn02687 (rxn02687_c), EC 1.1.1.379, 1.2.1.-
   NAD + (R)-Mandelate ⇌ NADH + H+ + Benzoylformate  (cytosol)
   Genes: 152331_._26_._peg_._1410

162. ATP:sedoheptulose 1-phosphotransferase (rxn02703_c), EC 2.7.1.3
   ATP + Volemulose ⇌ ADP + Sedoheptulose 1-phosphate  (cytosol)
   Genes: 152331_._26_._peg_._1583

163. reduced-riboflavin:NAD+ oxidoreductase (rxn08521_c), EC 1.5.1.30, 1.5.1.41
   NADH + 2 H+ + Riboflavin ⇌ NAD + Reduced riboflavin  (cytosol)
   Genes: 152331_._26_._peg_._2247

164. 2-Acetolactate carboxy-lyase (rxn02113_c), EC 4.1.1.5
   H+ + ALCTT → CO2 + ACTN  (cytosol)
   Genes: 152331_._26_._peg_._795 or 152331_._26_._peg_._954

165. NAD kinase (dTTP) (rxn10060_c), EC 2.7.1.23
   NAD + TTP ⇌ NADP + H+ + dTDP  (cytosol)
   Genes: 152331_._26_._peg_._282

166. methionyl aminopeptidase (rxn12638_c)
   H2O + gly-pro-L → Glycine + L-Proline  (cytosol)
   Genes: 152331_._26_._peg_._1368

167. lactate oxidation (rxn08792_c), EC 1.1.2.3
   L-Lactate + Ubiquinone-8 → Pyruvate + Ubiquinol-8  (cytosol)
   Genes: 152331_._26_._peg_._1816 or 152331_._26_._peg_._682 or 152331_._26_._peg_._685

168. 2-Acetolactate pyruvate-lyase (carboxylating) (rxn02185_c), EC 2.2.1.6
   TPP + ALCTT ⇌ Pyruvate + 2-Hydroxyethyl-ThPP  (cytosol)
   Genes: 152331_._26_._peg_._953

169. Citramalyl-CoA hydro-lyase (rxn01804_c), EC 4.2.1.56
   Citramalyl-CoA ⇌ H2O + Itaconyl-CoA  (cytosol)
   Genes: 152331_._26_._peg_._894

170. isopentadecanoyl-Diacylglycerol kinase (rxn10256_c), EC 2.7.1.107
   ATP + 1,2-Diisopentadecanoyl-sn-glycerol ⇌ ADP + 1,2-diisopentadecanoyl-sn-glycerol 3-phosphate  (cytosol)
   Genes: 152331_._26_._peg_._2379

171. isopentadecanoyl-phosphatidate cytidylyltransferase (rxn10223_c), EC 2.7.7.41
   CTP + 1,2-diisopentadecanoyl-sn-glycerol 3-phosphate ⇌ PPi + H+ + CDP-1,2-diisopentadecanoylglycerol  (cytosol)
   Genes: 152331_._26_._peg_._2419

172. Biuret amidohydrolase (rxn03848_c), EC 3.5.1.84
   H2O + H+ + Biuret ⇌ CO2 + NH3 + Urea  (cytosol)
   Genes: 152331_._26_._peg_._224

173. D-ribose aldose-ketose-isomerase (rxn00798_c), EC 5.3.1.20
   D-Ribose ⇌ D-Ribulose  (cytosol)
   Genes: 152331_._26_._peg_._1170

174. diacylglycerol kinase (n-C18:1) (rxn08300_c), EC 2.7.1.107
   ATP + 1,2-Diacyl-sn-glycerol dioctadec-11-enoyl ⇌ ADP + 1,2-dioctadec-11-enoyl-sn-glycerol 3-phosphate  (cytosol)
   Genes: 152331_._26_._peg_._2379

175. CDP-diacylglycerol synthetase (n-C18:1) (rxn08312_c), EC 2.7.7.41
   CTP + 1,2-dioctadec-11-enoyl-sn-glycerol 3-phosphate ⇌ PPi + H+ + CDP-1,2-dioctadec-11-enoylglycerol  (cytosol)
   Genes: 152331_._26_._peg_._2419

176. diacylglycerol kinase (n-C16:0) (rxn08297_c), EC 2.7.1.107
   ATP + 1,2-Diacyl-sn-glycerol dihexadecanoyl ⇌ ADP + 1,2-dihexadecanoyl-sn-glycerol 3-phosphate  (cytosol)
   Genes: 152331_._26_._peg_._2379

177. CDP-diacylglycerol synthetase (n-C16:0) (rxn08309_c), EC 2.7.7.41
   CTP + 1,2-dihexadecanoyl-sn-glycerol 3-phosphate ⇌ PPi + H+ + CDP-1,2-dihexadecanoylglycerol  (cytosol)
   Genes: 152331_._26_._peg_._2419

178. 14-methyl-trans-pentadec-2-enoyl-ACP:NAD+ oxidoreductase (A-specific) (rxn05450_c), EC 1.3.1.0
   NADH + H+ + 14-methyl-trans-pentadec-2-enoyl-ACP → NAD + 14-methyl-pentadecanoyl-ACP  (cytosol)
   Genes: 152331_._26_._peg_._1728

179. Undecaprenyl-diphospho-N-acetylmuramoyl-(N-acetylglucosamine)- (rxn03406_c), EC 6.3.1.2
   ATP + NH3 + Undecaprenyl-diphospho-N-acetylmuramoyl-(N-acetylglucosamine)-L-alanyl-D-glutamyl-L-lysyl-D-alanyl-D-alanine → ADP + Phosphate + H+ + Undecaprenyl-diphospho-N-acetylmuramoyl-(N-acetylglucosamine)-L-alanyl-D-glutaminyl-L-lysyl-D-alanyl-D-alanine  (cytosol)
   Genes: 152331_._26_._peg_._2234

180. 10-methyl-trans-undec-2-enoyl-ACP:NAD+ oxidoreductase (A-specific) (rxn05448_c), EC 1.3.1.0
   NADH + H+ + 10-methyl-trans-undec-2-enoyl-ACP → NAD + 10-methyl-undecanoyl-ACP  (cytosol)
   Genes: 152331_._26_._peg_._1728

181. 10-methyl-undecanoyl-ACP:malonyl-[acyl-carrier-protein] C-acyltransferase (decarboxylating) (rxn05425_c), EC 2.3.1.0
   Malonyl-acyl-carrierprotein- + 10-methyl-undecanoyl-ACP → CO2 + ACP + 12-methyl-3-oxo-tridecanoyl-ACP  (cytosol)
   Genes: 152331_._26_._peg_._1718 and 152331_._26_._peg_._1722

182. 6-methyl-trans-hept-2-enoyl-ACP:NAD+ oxidoreductase (A-specific) (rxn05446_c), EC 1.3.1.0
   NADH + H+ + 6-methyl-trans-hept-2-enoyl-ACP → NAD + 6-methyl-heptanoyl-ACP  (cytosol)
   Genes: 152331_._26_._peg_._1728

183. 6-methyl-heptanoyl-ACP:malonyl-[acyl-carrier-protein] C-acyltransferase (decarboxylating) (rxn05417_c), EC 2.3.1.0
   Malonyl-acyl-carrierprotein- + 6-methyl-heptanoyl-ACP → CO2 + ACP + 8-methyl-3-oxo-nonanoyl-ACP  (cytosol)
   Genes: 152331_._26_._peg_._1718 and 152331_._26_._peg_._1722

184. guanylate kinase (GMP:dATP) (rxn09562_c)
   H+ + dATP + GMP ⇌ GDP + dADP  (cytosol)
   Genes: 152331_._26_._peg_._2255

185. rxn03282 (rxn03282_c), EC 1.1.1.1
   NAD + 5beta-Cholestane-3alpha,7alpha,26-triol ⇌ NADH + H+ + 3alpha,7alpha-Dihydroxy-5beta-cholestan-26-al  (cytosol)
   Genes: 152331_._26_._peg_._1237 or 152331_._26_._peg_._150 or 152331_._26_._peg_._1605 or 152331_._26_._peg_._1995 or 152331_._26_._peg_._2207

186. Isomaltose 6-alpha-D-glucanohydrolase (rxn01259_c), EC 3.2.1.10
   H2O + Brachiose → 2 D-Glucose  (cytosol)
   Genes: 152331_._26_._peg_._1568

187. RNA transcription (rxn13784_c)
   → RNA transcription  (cytosol)
   Genes: 152331_._26_._peg_._1002 and 152331_._26_._peg_._1655 and 152331_._26_._peg_._1656 and 152331_._26_._peg_._1686 and 152331_._26_._peg_._2272 and 152331_._26_._peg_._2373 and 152331_._26_._peg_._2414 and 152331_._26_._peg_._978 and 152331_._26_._peg_._979

188. N-Methylhexanamide amidohydrolase (rxn02584_c), EC 3.5.1.39
   H2O + N-Methylhexanamide ⇌ Methanamine + Hexanoate  (cytosol)
   Genes: 152331_._26_._peg_._2482

189. alpha-D-Hexose 1-phosphate 1,6-phosphomutase (rxn02379_c), EC 5.4.2.2
   alpha-D-Hexose 1-phosphate ⇌ alpha-D-Hexose 6-phosphate  (cytosol)
   Genes: 152331_._26_._peg_._2060

190. Acetyl-CoA:maltose O-acetyltransferase (rxn01133_c), EC 2.3.1.79
   Acetyl-CoA + Maltose → CoA + Acetyl-maltose  (cytosol)
   Genes: 152331_._26_._peg_._1292 or 152331_._26_._peg_._172

191. aminopeptidase (rxn12643_c), EC 3.4.13.18
   H2O + Ala-Leu → L-Alanine + L-Leucine  (cytosol)
   Genes: 152331_._26_._peg_._1368

192. isotetradecanoyl-lipoteichoic acid synthesis (n=24), linked, unsubstituted (rxn10294_c), EC 2.7.8.12
   24 CDPglycerol + Diglucosyl-1,2 diisotetradecanoylglycerol ⇌ 24 CMP + 24 H+ + Isotetradecanoyllipoteichoic acid (n=24), linked, unsubstituted  (cytosol)
   Genes: 152331_._26_._peg_._2386

193. isotetradecanoyl-lipoteichoic acid synthesis (n=24), unlinked, D-alanine substituted (rxn10321_c)
   24 ATP + 24 D-Alanine + Isotetradecanoyllipoteichoic acid (n=24), linked, unsubstituted → 24 PPi + 24 AMP + 48 H+ + Isotetradecanoyllipoteichoic acid (n=24), linked, D-alanine substituted  (cytosol)
   Genes: 152331_._26_._peg_._860

194. Secondary_alcohol:NAD+ oxidoreductase (rxn05872_c), EC 1.1.1.1
   NAD + Secondary alcohol ⇌ NADH + H+ + Ketone  (cytosol)
   Genes: 152331_._26_._peg_._1237 or 152331_._26_._peg_._150 or 152331_._26_._peg_._1605 or 152331_._26_._peg_._1995 or 152331_._26_._peg_._2207

195. Protein biosynthesis (rxn13782_c)
   → Protein biosynthesis  (cytosol)
   Genes: (152331_._26_._peg_._1925 or 152331_._26_._peg_._2224 or 152331_._26_._peg_._636) and (152331_._26_._peg_._2391 or 152331_._26_._peg_._874) and 152331_._26_._peg_._1 and 152331_._26_._peg_._1001 and 152331_._26_._peg_._1091 and 152331_._26_._peg_._1652 and 152331_._26_._peg_._1658 and 152331_._26_._peg_._1659 and 152331_._26_._peg_._1661 and 152331_._26_._peg_._1662 and 152331_._26_._peg_._1663 and 152331_._26_._peg_._1664 and 152331_._26_._peg_._1665 and 152331_._26_._peg_._1666 and 152331_._26_._peg_._1667 and 152331_._26_._peg_._1668 and 152331_._26_._peg_._1669 and 152331_._26_._peg_._1670 and 152331_._26_._peg_._1671 and 152331_._26_._peg_._1672 and 152331_._26_._peg_._1673 and 152331_._26_._peg_._1674 and 152331_._26_._peg_._1675 and 152331_._26_._peg_._1676 and 152331_._26_._peg_._1677 and 152331_._26_._peg_._1678 and 152331_._26_._peg_._1679 and 152331_._26_._peg_._1680 and 152331_._26_._peg_._1684 and 152331_._26_._peg_._1685 and 152331_._26_._peg_._1687 and 152331_._26_._peg_._1692 and 152331_._26_._peg_._1693 and 152331_._26_._peg_._1702 and 152331_._26_._peg_._1703 and 152331_._26_._peg_._1704 and 152331_._26_._peg_._1779 and 152331_._26_._peg_._1785 and 152331_._26_._peg_._1804 and 152331_._26_._peg_._1823 and 152331_._26_._peg_._1828 and 152331_._26_._peg_._1918 and 152331_._26_._peg_._1919 and 152331_._26_._peg_._1930 and 152331_._26_._peg_._1931 and 152331_._26_._peg_._2048 and 152331_._26_._peg_._206 and 152331_._26_._peg_._207 and 152331_._26_._peg_._2168 and 152331_._26_._peg_._2193 and 152331_._26_._peg_._2195 and 152331_._26_._peg_._2196 and 152331_._26_._peg_._2216 and 152331_._26_._peg_._2217 and 152331_._26_._peg_._2241 and 152331_._26_._peg_._2243 and 152331_._26_._peg_._2259 and 152331_._26_._peg_._2266 and 152331_._26_._peg_._2277 and 152331_._26_._peg_._2281 and 152331_._26_._peg_._2321 and 152331_._26_._peg_._2375 and 152331_._26_._peg_._2376 and 152331_._26_._peg_._2383 and 152331_._26_._peg_._2390 and 152331_._26_._peg_._2425 and 152331_._26_._peg_._2468 and 152331_._26_._peg_._261 and 152331_._26_._peg_._298 and 152331_._26_._peg_._7 and 152331_._26_._peg_._984 and 152331_._26_._peg_._989 and 152331_._26_._peg_._991

196. isohexadecanoyl-Diacylglycerol kinase (rxn10258_c), EC 2.7.1.107
   ATP + 1,2-Diisohexadecanoyl-sn-glycerol ⇌ ADP + 1,2-diisohexadecanoyl-sn-glycerol 3-phosphate  (cytosol)
   Genes: 152331_._26_._peg_._2379

197. isohexadecanoyl-phosphatidate cytidylyltransferase (rxn10225_c), EC 2.7.7.41
   CTP + 1,2-diisohexadecanoyl-sn-glycerol 3-phosphate ⇌ PPi + H+ + CDP-1,2-diisohexadecanoylglycerol  (cytosol)
   Genes: 152331_._26_._peg_._2419

198. Maltodextrin glucosidase (dextrin) (rxn09989_c)
   5 H2O + Dextrin → 6 D-Glucose  (cytosol)
   Genes: 152331_._26_._peg_._1568

199. UDPglucosamine 4-epimerase (rxn02737_c), EC 5.1.3.16
   UDP-glucosamine ⇌ UDP-galactosamine  (cytosol)
   Genes: 152331_._26_._peg_._1936

200. ATP:erythritol 4-phosphotransferase (rxn01754_c), EC 2.7.1.27
   ATP + Phycite ⇌ ADP + D-Erythritol 4-phosphate  (cytosol)
   Genes: 152331_._26_._peg_._2332 or 152331_._26_._peg_._430

201. 3-Oxooctodecanoyl-ACP:malonyl-[acyl-carrier-protein] C-acyltransferase (decarboxylating) (rxn05460_c), EC 2.3.1.0
   hexadecanoyl-acp + Malonyl-acyl-carrierprotein- → CO2 + ACP + 3-Oxooctodecanoyl-ACP  (cytosol)
   Genes: 152331_._26_._peg_._1718 and 152331_._26_._peg_._1722

202. rxn04132 (rxn04132_c)
   H2O + 5-Hydroxyisourate → CO2 + H+ + (R)-Allantoin  (cytosol)

203. L-Lactate dehydrogenase (menaquinone) (rxn08793_c), EC 1.1.2.3
   L-Lactate + Menaquinone 8 → Pyruvate + Menaquinol 8  (cytosol)
   Genes: 152331_._26_._peg_._1816 or 152331_._26_._peg_._682 or 152331_._26_._peg_._685

204. ATP:viomycin O-phosphotransferase (rxn02576_c), EC 2.7.1.103
   ATP + Viomycin ⇌ ADP + H+ + O-Phosphoviomycin  (cytosol)
   Genes: 152331_._26_._peg_._2379

205. anteisopentadecanoyl-Diacylglycerol kinase (rxn10257_c), EC 2.7.1.107
   ATP + 1,2-Dianteisopentadecanoyl-sn-glycerol ⇌ ADP + 1,2-dianteisopentadecanoyl-sn-glycerol 3-phosphate  (cytosol)
   Genes: 152331_._26_._peg_._2379

206. anteisopentadecanoyl-phosphatidate cytidylyltransferase (rxn10224_c), EC 2.7.7.41
   CTP + 1,2-dianteisopentadecanoyl-sn-glycerol 3-phosphate ⇌ PPi + H+ + CDP-1,2-dianteisopentadecanoylglycerol  (cytosol)
   Genes: 152331_._26_._peg_._2419

207. trehalose 6-phosphate:phosphate b-D-glucosyltransferase (rxn04020_c), EC 2.4.1.216
   Phosphate + Trehalose 6-phosphate ⇌ D-glucose-6-phosphate + beta-D-Glucose 1-phosphate  (cytosol)
   Genes: 152331_._26_._peg_._2061

208. anteisopentadecanoyl-lipoteichoic acid synthesis (n=24), linked, unsubstituted (rxn10296_c), EC 2.7.8.12
   24 CDPglycerol + Diglucosyl-1,2 dianteisopentadecanoylglycerol ⇌ 24 CMP + 24 H+ + Anteisopentadecanoyllipoteichoic acid (n=24), linked, unsubstituted  (cytosol)
   Genes: 152331_._26_._peg_._2386

209. anteisopentadecanoyl-lipoteichoic acid synthesis (n=24), unlinked, D-alanine substituted (rxn10323_c)
   24 ATP + 24 D-Alanine + Anteisopentadecanoyllipoteichoic acid (n=24), linked, unsubstituted → 24 PPi + 24 AMP + 47 H+ + Anteisopentadecanoyllipoteichoic acid (n=24), linked, D-alanine substituted  (cytosol)
   Genes: 152331_._26_._peg_._860

210. ATP:protein-L-histidine N(pi)-phosphotransferase (rxn06197_c), EC 2.7.13.1
   ATP + Protein histidine ⇌ ADP + H+ + Protein N-pros-phosphohistidine  (cytosol)
   Genes: 152331_._26_._peg_._1286 or 152331_._26_._peg_._2443

211. rxn06750 (rxn06750_c), EC 2.4.99.8
   CMP-N-acetylneuraminate + GM2 ⇌ CMP + H+ + GD2  (cytosol)
   Genes: 152331_._26_._peg_._2250

212. Nitrous-oxide:(acceptor) oxidoreductase (NO-forming) (rxn11932_c), EC 1.7.99.7
   Quinol + 2 NO ⇌ H2O + Chinone + Nitrous oxide  (cytosol)
   Genes: 152331_._26_._peg_._182

213. 4-methyl-trans-pent-2-enoyl-ACP:NAD+ oxidoreductase (A-specific) (rxn05445_c), EC 1.3.1.0
   NADH + H+ + 4-methyl-trans-pent-2-enoyl-ACP → NAD + 4-methyl-pentanoyl-ACP  (cytosol)
   Genes: 152331_._26_._peg_._1728

214. 4-methyl-pentanoyl-ACP:malonyl-[acyl-carrier-protein] C-acyltransferase (decarboxylating) (rxn05413_c), EC 2.3.1.0
   Malonyl-acyl-carrierprotein- + 4-methyl-pentanoyl-ACP → CO2 + ACP + 6-methyl-3-oxo-heptanoyl-ACP  (cytosol)
   Genes: 152331_._26_._peg_._1718 and 152331_._26_._peg_._1722

215. 12-methyl-trans-tridec-2-enoyl-ACP:NAD+ oxidoreductase (A-specific) (rxn05449_c), EC 1.3.1.0
   NADH + H+ + 12-methyl-trans-tridec-2-enoyl-ACP → NAD + 12-methyl-tridecanoyl-ACP  (cytosol)
   Genes: 152331_._26_._peg_._1728

216. 12-methyl-tridecanoyl-ACP:malonyl-[acyl-carrier-protein] C-acyltransferase (decarboxylating) (rxn05429_c), EC 2.3.1.0
   Malonyl-acyl-carrierprotein- + 12-methyl-tridecanoyl-ACP → CO2 + ACP + 14-methyl-3-oxo-pentadecanoyl-ACP  (cytosol)
   Genes: 152331_._26_._peg_._1718 and 152331_._26_._peg_._1722

217. [Protein]-L-serine epimerase (rxn06870_c), EC 5.1.1.16
   Protein serine ⇌ [Protein]-D-serine  (cytosol)
   Genes: 152331_._26_._peg_._2459

218. ADP:D-ribose-5-phosphate adenylyltransferase (rxn00773_c), EC 2.7.7.35
   ADP + ribose-5-phosphate ⇌ Phosphate + ADPribose  (cytosol)
   Genes: 152331_._26_._peg_._1750

219. isopentadecanoyl-lipoteichoic acid synthesis (n=24), linked, unsubstituted (rxn10295_c), EC 2.7.8.12
   24 CDPglycerol + Diglucosyl-1,2 diisopentadecanoylglycerol ⇌ 24 CMP + 24 H+ + Isopentadecanoyllipoteichoic acid (n=24), linked, unsubstituted  (cytosol)
   Genes: 152331_._26_._peg_._2386

220. isopentadecanoyl-lipoteichoic acid synthesis (n=24), unlinked, D-alanine substituted (rxn10322_c)
   24 ATP + 24 D-Alanine + Isopentadecanoyllipoteichoic acid (n=24), linked, unsubstituted → 24 PPi + 24 AMP + 48 H+ + Isopentadecanoyllipoteichoic acid (n=24), linked, D-alanine substituted  (cytosol)
   Genes: 152331_._26_._peg_._860

221. CMP-N-acetylneuraminate:alpha-N-acetylneuraminyl-2,3-beta-D-galactoside alpha-2,8-N-acetylneuraminyltransferase (rxn06728_c), EC 2.4.99.8
   CMP-N-acetylneuraminate + alpha-N-Acetylneuraminyl-2,3-beta-D-galactosyl-R ⇌ CMP + H+ + alpha-N-Acetylneuraminyl-2,8-alpha-N-acetylneuraminyl-2,3-beta-D- galactosyl-R  (cytosol)
   Genes: 152331_._26_._peg_._2250

222. Lysolecithin 2,3-acylmutase (rxn02391_c), EC 5.4.1.1
   3-Lysolecithin ⇌ 2-Lysolecithin  (cytosol)
   Genes: 152331_._26_._peg_._2021

223. 3-Hydroxy-2-methylpropanoate:NAD+ oxidoreductase (rxn01480_c), EC 1.1.1.31
   NAD + 3-Hydroxyisobutyrate ⇌ NADH + H+ + 3-Oxo-2-methylpropanoate  (cytosol)
   Genes: 152331_._26_._peg_._1081 or 152331_._26_._peg_._1888 or 152331_._26_._peg_._965

224. Dihydrolipoamide:NAD+ oxidoreductase (rxn01241_c), EC 1.8.1.4
   NAD + Dihydrolipoamide ⇌ NADH + H+ + Lipoamide  (cytosol)
   Genes: 152331_._26_._peg_._220

225. diacylglycerol kinase (n-C12:0) (rxn08294_c), EC 2.7.1.107
   ATP + 1,2-Diacyl-sn-glycerol didodecanoyl ⇌ ADP + 1,2-didodecanoyl-sn-glycerol 3-phosphate  (cytosol)
   Genes: 152331_._26_._peg_._2379

226. CDP-diacylglycerol synthetase (n-C12:0) (rxn08306_c), EC 2.7.7.41
   CTP + 1,2-didodecanoyl-sn-glycerol 3-phosphate ⇌ PPi + H+ + CDP-1,2-didodecanoylglycerol  (cytosol)
   Genes: 152331_._26_._peg_._2419

227. 8-methyl-trans-non-2-enoyl-ACP:NAD+ oxidoreductase (A-specific) (rxn05447_c), EC 1.3.1.0
   NADH + H+ + 8-methyl-trans-non-2-enoyl-ACP → NAD + 8-methyl-nonanoyl-ACP  (cytosol)
   Genes: 152331_._26_._peg_._1728

228. 8-methyl-nonanoyl-ACP:malonyl-[acyl-carrier-protein] C-acyltransferase (decarboxylating) (rxn05421_c), EC 2.3.1.0
   Malonyl-acyl-carrierprotein- + 8-methyl-nonanoyl-ACP → CO2 + ACP + 10-methyl-3-oxo-undecanoyl-ACP  (cytosol)
   Genes: 152331_._26_._peg_._1718 and 152331_._26_._peg_._1722

229. myristoyl-lipoteichoic acid synthesis (n=24), linked, unsubstituted (rxn10290_c), EC 2.7.8.12
   24 CDPglycerol + Diglucosyl-1,2 dimyristoylglycerol ⇌ 24 CMP + 24 H+ + Myristoyllipoteichoic acid (n=24), linked, unsubstituted  (cytosol)
   Genes: 152331_._26_._peg_._2386

230. myristoyl-lipoteichoic acid synthesis (n=24), unlinked, D-alanine substituted (rxn10317_c)
   24 ATP + 24 D-Alanine + Myristoyllipoteichoic acid (n=24), linked, unsubstituted → 24 PPi + 24 AMP + 50 H+ + Myristoyllipoteichoic acid (n=24), linked, D-alanine substituted  (cytosol)
   Genes: 152331_._26_._peg_._860

231. Undecaprenyl-diphospho-N-acetylmuramoyl-(N-acetylglucosamine)- (rxn03409_c), EC 6.3.1.2
   ATP + NH3 + Undecaprenyl-diphospho-N-acetylmuramoyl--N-acetylglucosamine-L-ala-D-glu-meso-2-6-diaminopimeloyl-D-ala-D-ala → ADP + Phosphate + H+ + Undecaprenyl-diphospho-N-acetylmuramoyl-(N-acetylglucosamine)-L-alanyl-D-glutaminyl-meso-2,6-diaminopimeloyl-D-alanyl-D-alanine  (cytosol)
   Genes: 152331_._26_._peg_._2234

232. CDP-glycerol:poly(glycerophosphate) glycerophosphotransferase (rxn10192_c), EC 2.7.8.12
   45 CDPglycerol + N-Acetyl-beta-D-mannosaminyl-1,4-N-acetyl-D- glucosaminyldiphosphoundecaprenol ⇌ 45 CMP + 45 H+ + Prenol-45n teichoic acid  (cytosol)
   Genes: 152331_._26_._peg_._2386 and 152331_._26_._peg_._2388

233. D-alanine-poly(phosphoribitol) ligase (rxn10191_c), EC 6.1.1.13
   45 ATP + 45 D-Alanine + Prenol-45n teichoic acid → 45 PPi + 45 AMP + 90 H+ + Prenol-45n teichoic acid-alanine substituted  (cytosol)
   Genes: 152331_._26_._peg_._860 and 152331_._26_._peg_._862 and 152331_._26_._peg_._863

234. Poly(glycerol-phosphate) alpha-glucosyltransferase (rxn10193_c), EC 2.4.1.52
   45 UDP-glucose + Prenol-45n teichoic acid → 45 UDP + Prenol-45n teichoic acid-glucose substituted  (cytosol)

235. adenylate kinase (Inorganic triphosphate) (rxn10052_c)
   AMP + Triphosphate ⇌ ADP + PPi  (cytosol)
   Genes: 152331_._26_._peg_._1682

236. rxn04133 (rxn04133_c)
   H2O + 5-Hydroxyisourate → CO2 + H+ + Allantoin  (cytosol)

237. Allantoin amidohydrolase (rxn01748_c), EC 3.5.2.5
   H2O + Allantoin ⇌ Allantoate  (cytosol)
   Genes: 152331_._26_._peg_._1318

238. palmitoyl-lipoteichoic acid synthesis (n=24), linked, unsubstituted (rxn10289_c), EC 2.7.8.12
   24 CDPglycerol + Diglucosyl-1,2 dipalmitoylglycerol ⇌ 24 CMP + 24 H+ + Palmitoyllipoteichoic acid (n=24), linked, unsubstituted  (cytosol)
   Genes: 152331_._26_._peg_._2386

239. palmitoyl-lipoteichoic acid synthesis (n=24), unlinked, D-alanine substituted (rxn10316_c)
   24 ATP + 24 D-Alanine + Palmitoyllipoteichoic acid (n=24), linked, unsubstituted → 24 PPi + 24 AMP + 48 H+ + Palmitoyllipoteichoic acid (n=24), linked, D-alanine substituted  (cytosol)
   Genes: 152331_._26_._peg_._860

240. Acetamide amidohydrolase (rxn00231_c), EC 3.5.1.4
   H2O + Acetamide → NH3 + Acetate  (cytosol)
   Genes: 152331_._26_._peg_._1175

241. hydrogen peroxide reductase (thioredoxin) (rxn09296_c), EC 1.11.1.-
   H2O2 + trdrd → 2 H2O + trdox  (cytosol)
   Genes: Thioredoxin or Thioredoxin

242. ATP:D-arabinose 5-phosphotransferase (rxn01148_c), EC 2.7.1.54
   ATP + D-Arabinose ⇌ ADP + H+ + D-Arabinose5-phosphate  (cytosol)
   Genes: 152331_._26_._peg_._893

243. trans-Octodec-2-enoyl-ACP:NAD+ oxidoreductase (A-specific) (rxn05464_c), EC 1.3.1.0
   NADH + H+ + trans-Octodec-2-enoyl-ACP → NAD + Octodecanoyl-ACP  (cytosol)
   Genes: 152331_._26_._peg_._1728

244. isotetradecanoyl-Diacylglycerol kinase (rxn10255_c), EC 2.7.1.107
   ATP + 1,2-Diisotetradecanoyl-sn-glycerol ⇌ ADP + 1,2-diisotetradecanoyl-sn-glycerol 3-phosphate  (cytosol)
   Genes: 152331_._26_._peg_._2379

245. isotetradecanoyl-phosphatidate cytidylyltransferase (rxn10222_c), EC 2.7.7.41
   CTP + 1,2-diisotetradecanoyl-sn-glycerol 3-phosphate ⇌ PPi + H+ + CDP-1,2-diisotetradecanoylglycerol  (cytosol)
   Genes: 152331_._26_._peg_._2419

246. diacylglycerol kinase (n-C14:0) (rxn08295_c), EC 2.7.1.107
   ATP + 1,2-Diacyl-sn-glycerol ditetradecanoyl ⇌ ADP + 1,2-ditetradecanoyl-sn-glycerol 3-phosphate  (cytosol)
   Genes: 152331_._26_._peg_._2379

247. CDP-diacylglycerol synthetase (n-C14:0) (rxn08307_c), EC 2.7.7.41
   CTP + 1,2-ditetradecanoyl-sn-glycerol 3-phosphate ⇌ PPi + H+ + CDP-1,2-ditetradecanoylglycerol  (cytosol)
   Genes: 152331_._26_._peg_._2419

248. 2-dehydropantoate formaldehyde-lyase (3-methyl-2-oxobutanoate-forming) (rxn00905_c), EC 2.1.2.11, 4.1.2.12
   2-Dehydropantoate ⇌ Formaldehyde + 3-Methyl-2-oxobutanoate  (cytosol)
   Genes: 152331_._26_._peg_._574

249. formaldehyde:NAD+ oxidoreductase (mycothiol-formylating) (rxn03618_c), EC 1.2.1.-, 1.2.1.66
   NAD + Formaldehyde + Mycothiol ⇌ NADH + H+ + S-Formylmycothiol  (cytosol)
   Genes: 152331_._26_._peg_._1410

250. diacylglycerol kinase (n-C16:1) (rxn08298_c), EC 2.7.1.107
   ATP + 1,2-Diacyl-sn-glycerol dihexadec-9-enoyl ⇌ ADP + 1,2-dihexadec-9-enoyl-sn-glycerol 3-phosphate  (cytosol)
   Genes: 152331_._26_._peg_._2379

251. CDP-diacylglycerol synthetase (n-C16:1) (rxn08310_c), EC 2.7.7.41
   CTP + 1,2-dihexadec-9-enoyl-sn-glycerol 3-phosphate ⇌ PPi + H+ + CDP-1,2-dihexadec-9-enoylglycerol  (cytosol)
   Genes: 152331_._26_._peg_._2419

252. 2-octaprenylphenol hydroxylase (rxn12225_c)
   O2 + 2 2-Octaprenylphenol → 2 2-Octaprenyl-6-hydroxyphenol  (cytosol)

253. Lysophospholipase L1 (2-acylglycerophosphoglycerol, n-C18:0) (periplasm) (rxn08815_c), EC 3.1.1.5
   H+ + ocdca + Glycerophosphoglycerol → H2O + 1-Acyl-sn-glycero-3-phosphoglycerol octadecanoyl  (cytosol)

254. Phospholipase A2 (phosphatidylglycerol, n-C18:0) (periplasm) (rxn09163_c), EC 3.1.1.4
   H+ + ocdca + 1-Acyl-sn-glycero-3-phosphoglycerol octadecanoyl → H2O + Phosphatidylglycerol dioctadecanoyl  (cytosol)

255. stearoyl-cardiolipin synthase (rxn10336_c)
   2 Phosphatidylglycerol dioctadecanoyl → Glycerol + Stearoylcardiolipin (B. subtilis)  (cytosol)

256. isoheptadecanoyl-UDP-glucosyltransferase (monoglucosyl) (rxn10283_c)
   UDP-glucose + 1,2-Diisoheptadecanoyl-sn-glycerol → UDP + Monoglucosyl-1,2 diisoheptadecanoylglycerol  (cytosol)

257. isoheptadecanoyl-UDP-glucosyltransferase (diglucosyl) (rxn10274_c)
   UDP-glucose + Monoglucosyl-1,2 diisoheptadecanoylglycerol → UDP + Diglucosyl-1,2 diisoheptadecanoylglycerol  (cytosol)

258. isoheptadecanoyl-lipoteichoic acid synthesis (n=24), linked, unsubstituted (rxn10292_c), EC 2.7.8.12
   24 CDPglycerol + Diglucosyl-1,2 diisoheptadecanoylglycerol ⇌ 24 CMP + 24 H+ + Isoheptadecanoyllipoteichoic acid (n=24), linked, unsubstituted  (cytosol)
   Genes: 152331_._26_._peg_._2386

259. isoheptadecanoyl-lipoteichoic acid synthesis (n=24), unlinked, D-alanine substituted (rxn10319_c)
   24 ATP + 24 D-Alanine + Isoheptadecanoyllipoteichoic acid (n=24), linked, unsubstituted → 24 PPi + 24 AMP + 48 H+ + Isoheptadecanoyllipoteichoic acid (n=24), linked, D-alanine substituted  (cytosol)
   Genes: 152331_._26_._peg_._860

260. isoheptadecanoyl-lipoteichoic acid synthesis (n=24), linked, N-acetylglucosamine substituted (rxn10310_c), EC 2.7.8.-
   24 UDP-N-acetylglucosamine + Isoheptadecanoyllipoteichoic acid (n=24), linked, unsubstituted → 24 UDP + Isoheptadecanoyllipoteichoic acid (n=24), linked, N-acetyl-D-glucosamine  (cytosol)

261. isoheptadecanoyl-lipoteichoic acid synthesis (n=24), linked, glucose substituted (rxn10301_c), EC 2.4.1.52
   24 UDP-glucose + Isoheptadecanoyllipoteichoic acid (n=24), linked, unsubstituted → 24 UDP + Isoheptadecanoyllipoteichoic acid (n=24), linked, glucose substituted  (cytosol)

262. Adenosine 3',5'-bisphosphate 3'-phosphohydrolase (rxn00137_c), EC 3.1.3.7
   H2O + Adenosine 3-5-bisphosphate → Phosphate + AMP  (cytosol)

263. anteisoheptadecanoyl-UDP-glucosyltransferase (monoglucosyl) (rxn10284_c)
   UDP-glucose + 1,2-Dianteisoheptadecanoyl-sn-glycerol → UDP + Monoglucosyl-1,2 dianteisoheptadecanoylglycerol  (cytosol)

264. anteisoheptadecanoyl-UDP-glucosyltransferase (diglucosyl) (rxn10275_c)
   UDP-glucose + Monoglucosyl-1,2 dianteisoheptadecanoylglycerol → UDP + Diglucosyl-1,2 dianteisoheptadecanoylglycerol  (cytosol)

265. anteisoheptadecanoyl-lipoteichoic acid synthesis (n=24), linked, unsubstituted (rxn10293_c), EC 2.7.8.12
   24 CDPglycerol + Diglucosyl-1,2 dianteisoheptadecanoylglycerol ⇌ 24 CMP + 24 H+ + Anteisoheptadecanoyllipoteichoic acid (n=24), linked, unsubstituted  (cytosol)
   Genes: 152331_._26_._peg_._2386

266. anteisoheptadecanoyl-lipoteichoic acid synthesis (n=24), unlinked, D-alanine substituted (rxn10320_c)
   24 ATP + 24 D-Alanine + Anteisoheptadecanoyllipoteichoic acid (n=24), linked, unsubstituted → 24 PPi + 24 AMP + 48 H+ + Anteisoheptadecanoyllipoteichoic acid (n=24), linked, D-alanine substituted  (cytosol)
   Genes: 152331_._26_._peg_._860

267. anteisoheptadecanoyl-lipoteichoic acid synthesis (n=24), linked, N-acetylglucosamine substituted (rxn10311_c), EC 2.7.8.-
   24 UDP-N-acetylglucosamine + Anteisoheptadecanoyllipoteichoic acid (n=24), linked, unsubstituted → 24 UDP + Anteisoheptadecanoyllipoteichoic acid (n=24), linked, N-acetyl-D-glucosamine  (cytosol)

268. anteisoheptadecanoyl-lipoteichoic acid synthesis (n=24), linked, glucose substituted (rxn10302_c), EC 2.4.1.52
   24 UDP-glucose + Anteisoheptadecanoyllipoteichoic acid (n=24), linked, unsubstituted → 24 UDP + Anteisoheptadecanoyllipoteichoic acid (n=24), linked, glucose substituted  (cytosol)

269. 2-octaprenyl-6-methoxyphenol hydroxylase (rxn12224_c)
   O2 + 2-Octaprenyl-6-methoxyphenol → H2O + 2-Octaprenyl-6-methoxy-1,4-benzoquinone  (cytosol)

270. stearoyl-UDP-glucosyltransferase (monoglucosyl) (rxn10282_c)
   UDP-glucose + 1,2-Diacyl-sn-glycerol dioctadecanoyl → UDP + Monoglucosyl-1,2 distearoylglycerol  (cytosol)

271. stearoyl-UDP-glucosyltransferase (diglucosyl) (rxn10273_c)
   UDP-glucose + Monoglucosyl-1,2 distearoylglycerol → UDP + Diglucosyl-1,2 distearoylglycerol  (cytosol)

272. stearoyl-lipoteichoic acid synthesis (n=24), linked, unsubstituted (rxn10291_c), EC 2.7.8.12
   24 CDPglycerol + Diglucosyl-1,2 distearoylglycerol ⇌ 24 CMP + 24 H+ + Stearoyllipoteichoic acid (n=24), linked, unsubstituted  (cytosol)
   Genes: 152331_._26_._peg_._2386

273. stearoyl-lipoteichoic acid synthesis (n=24), unlinked, D-alanine substituted (rxn10318_c)
   24 ATP + 24 D-Alanine + Stearoyllipoteichoic acid (n=24), linked, unsubstituted → 24 PPi + 24 AMP + 48 H+ + Stearoyllipoteichoic acid (n=24), linked, D-alanine substituted  (cytosol)
   Genes: 152331_._26_._peg_._860

274. stearoyl-lipoteichoic acid synthesis (n=24), linked, N-acetylglucosamine substituted (rxn10309_c), EC 2.7.8.-
   24 UDP-N-acetylglucosamine + Stearoyllipoteichoic acid (n=24), linked, unsubstituted → 24 UDP + Stearoyllipoteichoic acid (n=24), linked, N-acetyl-D-glucosamine  (cytosol)

275. stearoyl-lipoteichoic acid synthesis (n=24), linked, glucose substituted (rxn10300_c), EC 2.4.1.52
   24 UDP-glucose + Stearoyllipoteichoic acid (n=24), linked, unsubstituted → 24 UDP + Stearoyllipoteichoic acid (n=24), linked, glucose substituted  (cytosol)

276. TECA4S (rxn10197_c)
   H2O + 30 UDP-glucose + 30 UDP-N-acetyl-D-galactosamine → 30 UDP + 30 H+ + 30 UMP + tcam  (cytosol)

277. Lysophospholipase L2 (2-acylglycerophosphoethanolamine, n-C18:0) (rxn08843_c), EC 3.1.1.5
   H+ + Glycerophosphoethanolamine + ocdca → H2O + 2-Acyl-sn-glycero-3-phosphoethanolamine (n-C18:0)  (cytosol)

278. Phospholipase A1 (phosphatidylethanolamine, n-C18:0) (periplasm) (rxn09135_c), EC 3.1.1.32
   H+ + ocdca + 2-Acyl-sn-glycero-3-phosphoethanolamine (n-C18:0) → H2O + phosphatidylethanolamine dioctadecanoyl  (cytosol)

279. trans-hexaprenyltranstransferase (rxn03891_c), EC 2.5.1.-, 2.5.1.30
   Isopentenyldiphosphate + all-trans-Hexaprenyl diphosphate → PPi + H+ + all-trans-Heptaprenyl diphosphate  (cytosol)

280. rxn12008 (rxn12008_c), EC 2.5.1.-
   Isopentenyldiphosphate + all-trans-Heptaprenyl diphosphate → PPi + H+ + Farnesylfarnesylgeraniol  (cytosol)

281. Methyltransferase (rxn11944_c), EC 2.1.1.-
   S-Adenosyl-L-methionine + Tetrahydropteroyltri-L-glutamate → S-Adenosyl-homocysteine + H+ + 5-Methyltetrahydropteroyltri-L-glutamate  (cytosol)
   Genes: 152331_._26_._peg_._621

282. S-Adenosyl-L-methionine:unsaturated-phospholipid methyltransferase (methenylating) (rxn06372_c), EC 2.1.1.16
   S-Adenosyl-L-methionine + Phospholipid olefinic fatty acid ⇌ S-Adenosyl-homocysteine + H+ + Phospholipid methylene fatty acid  (cytosol)
   Genes: 152331_._26_._peg_._679

283. S-adenosylmethione:2-demthylmenaquinone methyltransferase (menaquinone 7) (rxn13661_c)
   S-Adenosyl-homocysteine + H+ + Menaquinone 7 → S-Adenosyl-L-methionine + 2dmmq7  (cytosol)

284. 1,4-dihydroxy-2-naphthoate octaprenyltransferase (rxn05267_c)
   NADH + CO2 + PPi + H+ + 2dmmq7 → NAD + 1-4-Dihydroxy-2-naphthoate + all-trans-Heptaprenyl diphosphate  (cytosol)

285. biotin-carboxyl-carrier-protein:carbon-dioxide ligase (ADP-forming) (rxn06672_c), EC 6.3.4.14
   ATP + H2CO3 + Holo-[carboxylase] ⇌ ADP + Phosphate + H+ + Carboxybiotin-carboxyl-carrier protein  (cytosol)
   Genes: 152331_._26_._peg_._1723 and 152331_._26_._peg_._1725 and 152331_._26_._peg_._1729

286. Acetyl-CoA:carbon-dioxide ligase (ADP-forming) (rxn06673_c), EC 6.4.1.2
   Acetyl-CoA + Carboxybiotin-carboxyl-carrier protein → Malonyl-CoA + Holo-[carboxylase]  (cytosol)
   Genes: 152331_._26_._peg_._1726 and 152331_._26_._peg_._1727